One subsystem of EMBL GEMs Cetobacterium somerae ATCC BAA 474, a genome-scale metabolic model of Cetobacterium somerae ATCC BAA 474: 8 reactions and 10 genes.
The model file names no subsystems; reactions are grouped by the subsystem or pathway that their identifiers have in BiGG, VMH, KEGG or MetaCyc, so a group may be only a fragment of its pathway.

reaction | equation | compartment | EC | gene rule | PMID
Alanine racemase | L-Alanine <=> D-Alanine | cytosol | 5.1.1.1 | WP_023050030.1 or WP_023050957.1 | -
L-alanine transaminase | 2-Oxoglutarate + L-Alanine <=> L-Glutamate + Pyruvate | cytosol | 2.6.1.2 | MKD34_RS06635 [WP_023052013_1] | -
Aspartate transaminase | 2-Oxoglutarate + L-Aspartate <=> L-Glutamate + Oxaloacetate | cytosol | 2.6.1.1 | WP_023049640.1 or MKD34_RS06635 [WP_023052013_1] or WP_040407399.1 or WP_051364146.1 | -
E L-alanine-alpha-keto acid aminotransferase | L-Alanine + Oxaloacetate <=> L-Aspartate + Pyruvate | cytosol | 2.6.1.12 | WP_040407399.1 | -
Asparagine synthetase | L-Aspartate + ATP + Ammonium => AMP + L-Asparagine + H+ + Diphosphate | cytosol | 6.3.1.1 | WP_040406937.1 | -
L-asparaginase | L-Asparagine + H2O => L-Aspartate + Ammonium | cytosol | 3.5.1.38 | WP_023050403.1 or WP_023051876.1 | -
L-aspartase | L-Aspartate => Fumarate + Ammonium | cytosol | 4.3.1.1 | WP_084537609.1 | -
L-asparaginase | L-Asparagine + H2O => L-Aspartate + Ammonium | periplasm | 3.5.1.38 | WP_023051876.1 | -

Genes: WP_023050030.1, WP_023050957.1, MKD34_RS06635, WP_023050403.1, WP_023051876.1, WP_040406937.1, WP_084537609.1, WP_023049640.1, WP_040407399.1, WP_051364146.1

Subsystem: Alanine and Aspartate Metabolism